One subsystem of output_orthofinder_from_sf301 (PaulineGHG/aucomana), a genome-scale metabolic model of an organism or community that the file does not name: 5 reactions and 7 genes.

reaction | equation | compartment | EC | gene rule | PMID
2-aceto-2-hydroxy-butyrate synthase | H+ + pyruvate + 2-oxobutanoate → (S)-2-aceto-2-hydroxybutanoate + CO2 | cytosol | - | (ECIAI1_3847) or (ECIAI1_3846) or (ECIAI1_0077) or (ECIAI1_0078) | -
branched-chain amino-acid aminotransferase | L-isoleucine + 2-oxoglutarate ⇌ L-glutamate + (3S)-3-methyl-2-oxopentanoate | cytosol | - | ECIAI1_3957 | -
2,3-Dihydroxy-3-methylvalerate dehydratase | (R)-2,3-dihydroxy-3-methylpentanoate → H2O + (3S)-3-methyl-2-oxopentanoate | cytosol | - | ECIAI1_3958 | -
isopropylmalate isomerase subunit | (R)-citramalate ⇌ citraconate + H2O | cytosol | - | ECIAI1_0072 | -
isopropylmalate isomerase subunit | citraconate + H2O → (2R,3S)-3-methylmalate | cytosol | - | ECIAI1_0072 | -

Subsystem: L-isoleucine biosynthesis II